B22L (wtscott31/megasphaera-mjr8396c-gem): CMP phosphorylation
Organism: an organism or community that the file does not name
3 reactions and 1 gene.

reaction | equation | compartment | EC | gene rule | PMID
rxn00119_c0: ATP:UMP phosphotransferase | H+ + ATP + UMP ⇌ ADP + UDP | cytosol | 2.7.4.22, 2.7.4.14 | NZ_CP007443_1_839 | -
rxn00364_c0: ATP:CMP phosphotransferase | H+ + ATP + CMP → ADP + CDP | cytosol | 2.7.4.22, 2.7.4.14 | NZ_CP007443_1_839 | -
rxn01219_c0: ATP:dCMP phosphotransferase | H+ + ATP + dCMP ⇌ ADP + dCDP | cytosol | 2.7.4.22, 2.7.4.14 | NZ_CP007443_1_839 | -